Shewanella_oneidensis_MR-1_SEED_model (yw595/SEED): Macromolecule biosynthesis
Organism: Shewanella oneidensis
3 reactions and 104 genes.

1. Protein biosynthesis
   → Protein biosynthesis  (cytosol)
   Genes: peg.947 and peg.1717 and peg.213 and peg.214 and peg.1997 and peg.1998 and peg.4106 and peg.4107 and peg.3985 and peg.2137 and peg.285 and peg.1565 and peg.1123 and peg.1231 and peg.2212 and peg.2214 and peg.2215 and peg.3811 and peg.3812 and peg.3814 and peg.1262 and peg.1581 and peg.2338 and peg.31 and peg.7 and peg.2678 and peg.2223 and peg.3058 and peg.15 and peg.3428 and peg.240 and peg.241 and peg.242 and peg.244 and peg.2518 and peg.208 and peg.209 and peg.3323 and peg.3211 and peg.3028 and peg.3029 and peg.3319 and peg.3822 and peg.3823 and peg.1156 and peg.3431 and peg.14 and peg.3988 and peg.1305 and peg.1302 and peg.217 and peg.218 and peg.219 and peg.220 and peg.221 and peg.222 and peg.223 and peg.224 and peg.225 and peg.226 and peg.227 and peg.228 and peg.229 and peg.230 and peg.231 and peg.232 and peg.233 and peg.234 and peg.235 and peg.236 and peg.237 and peg.3538 and peg.3539

2. DNA replication
   → DNA replication  (cytosol)
   Genes: (peg.11 and peg.1580 and peg.3782 and peg.3784 and peg.8 and peg.9 and peg.3987 and peg.1121 and peg.2907 and peg.2908 and peg.2603 and peg.451 and peg.1928 and peg.2792 and peg.2794 and peg.2511 and peg.2317 and peg.1229 and peg.3905) or (peg.11 and peg.2160 and peg.3782 and peg.3784 and peg.8 and peg.9 and peg.3987 and peg.1121 and peg.2907 and peg.2908 and peg.2603 and peg.451 and peg.1928 and peg.2792 and peg.2794 and peg.2511 and peg.2317 and peg.1229 and peg.3905) or (peg.11 and peg.1580 and peg.3782 and peg.3784 and peg.2774 and peg.9 and peg.3987 and peg.1121 and peg.2907 and peg.2908 and peg.2603 and peg.451 and peg.1928 and peg.2792 and peg.2794 and peg.2511 and peg.2317 and peg.1229 and peg.3905) or (peg.11 and peg.2160 and peg.3782 and peg.3784 and peg.2774 and peg.9 and peg.3987 and peg.1121 and peg.2907 and peg.2908 and peg.2603 and peg.451 and peg.1928 and peg.2792 and peg.2794 and peg.2511 and peg.2317 and peg.1229 and peg.3905)

3. RNA transcription
   → RNA transcription  (cytosol)
   Genes: peg.1228 and peg.211 and peg.212 and peg.2532 and peg.1304 and peg.1293 and peg.1152 and peg.6 and peg.243 and peg.4392